# Nucleotide metabolism - Borrelia recurrentis
KEGG pathway bre01232
Organism: Borrelia recurrentis (Prokaryotes > Bacteria > Spirochaetota > Borrelia)
The steps and any description are KEGG's general ones. This genome's genes are matched to them by orthology.
Class: Pathway map

[Deoxyribonucleotide biosynthesis, ADP/GDP/CDP/UDP => dATP/dGTP/dCTP/dUTP (module M00053, complete in this genome)]
(1) ADP => dADP. dADP + Thioredoxin disulfide + H2O <=> Thioredoxin + ADP (R02017, EC 1.17.4.1). Catalysed by ribonucleoside-diphosphate reductase alpha chain: nrdE (BRE_1046); ribonucleoside-diphosphate reductase beta chain: nrdF (BRE_1045).
(2) dADP <=> dATP. ATP + dADP <=> ADP + dATP (R01137, EC 2.7.4.6). Catalysed by nucleoside-diphosphate kinase: ndk (BRE_469).
(3) New starting compound: GDP => dGDP. dGDP + Thioredoxin disulfide + H2O <=> GDP + Thioredoxin (R02019, EC 1.17.4.1). Catalysed by ribonucleoside-diphosphate reductase alpha chain: nrdE; ribonucleoside-diphosphate reductase beta chain: nrdF.
(4) dGDP <=> dGTP. ATP + dGDP <=> ADP + dGTP (R01857, EC 2.7.4.6). Catalysed by nucleoside-diphosphate kinase: ndk.
(5) New starting compound: CDP => dCDP. dCDP + Thioredoxin disulfide + H2O <=> Thioredoxin + CDP (R02024, EC 1.17.4.1). Catalysed by ribonucleoside-diphosphate reductase alpha chain: nrdE; ribonucleoside-diphosphate reductase beta chain: nrdF.
(6) dCDP <=> dCTP. ATP + dCDP <=> ADP + dCTP (R02326, EC 2.7.4.6). Catalysed by nucleoside-diphosphate kinase: ndk.
(7) New starting compound: UDP <=> dUDP. dUDP + Thioredoxin disulfide + H2O <=> Thioredoxin + UDP (R02018, EC 1.17.4.1). Catalysed by ribonucleoside-diphosphate reductase alpha chain: nrdE; ribonucleoside-diphosphate reductase beta chain: nrdF.
(8) dUDP <=> dUTP. ATP + dUDP <=> ADP + dUTP (R02331, EC 2.7.4.6). Catalysed by nucleoside-diphosphate kinase: ndk.

[Pyrimidine ribonucleotide biosynthesis, UMP => UDP/UTP,CDP/CTP (module M00052, complete in this genome)]
(1) UMP <=> UDP. ATP + UMP <=> ADP + UDP (R00158, EC 2.7.4.22). Catalysed by uridylate kinase: smbA (BRE_578).
(2) UDP <=> UTP. ATP + UDP <=> ADP + UTP (R00156, EC 2.7.4.6). Catalysed by nucleoside-diphosphate kinase: ndk.
(3) UTP => CTP. ATP + UTP + Ammonia <=> ADP + Orthophosphate + CTP (R00571, EC 6.3.4.2). Catalysed by CTP synthase: pyrG (BRE_582). Alternatively: ATP + UTP + L-Glutamine + H2O <=> ADP + Orthophosphate + CTP + L-Glutamate (R00573, EC 6.3.4.2). Catalysed by CTP synthase: pyrG.
(4) CTP <=> CDP. ATP + CDP <=> ADP + CTP (R00570, EC 2.7.4.6). Catalysed by nucleoside-diphosphate kinase: ndk.

[Adenine ribonucleotide biosynthesis, IMP => ADP,ATP (module M00049, complete in this genome)]
(1) IMP => N6-(1,2-Dicarboxyethyl)-AMP. GTP + IMP + L-Aspartate <=> GDP + Orthophosphate + N6-(1,2-Dicarboxyethyl)-AMP (R01135, EC 6.3.4.4). Catalysed by adenylosuccinate synthase: purA (BRE_423).
(2) N6-(1,2-Dicarboxyethyl)-AMP => AMP. N6-(1,2-Dicarboxyethyl)-AMP <=> Fumarate + AMP (R01083, EC 4.3.2.2). Catalysed by adenylosuccinate lyase: purB (BRE_424).
(3) AMP <=> ADP. ATP + AMP <=> 2 ADP (R00127, EC 2.7.4.3). Catalysed by adenylate kinase: adk (BRE_415).
(4) ADP <=> ATP. ATP + NDP <=> ADP + Nucleoside triphosphate (R00331, EC 2.7.4.6). Catalysed by nucleoside-diphosphate kinase: ndk.

[Pyrimidine deoxyribonucleotide biosynthesis, UDP => dTTP (module M00938, partly present)]
(1) UDP <=> dUDP. Reaction R02018 (nrdE, nrdF), as in step 7 of module M00053.
(2) dUDP <=> dUTP. Reaction R02331 (ndk), as in step 8 of module M00053.
(3) dUTP => dUMP. Reaction R02100. No gene is listed for this step.
(4) dUMP => dTMP. 5,10-Methylenetetrahydrofolate + dUMP + NADPH + H+ <=> Tetrahydrofolate + dTMP + NADP+ (R06613, EC 2.1.1.148). Catalysed by thymidylate synthase (FAD): BRE_1048, thy1 (BRE_3005).
(5) dTMP => dTDP. ATP + dTMP <=> ADP + dTDP (R02094, EC 2.7.4.9). Catalysed by dTMP kinase: tmk (BRE_803).
(6) dTDP <=> dTTP. ATP + dTDP <=> ADP + dTTP (R02093, EC 2.7.4.6). Catalysed by nucleoside-diphosphate kinase: ndk.

[Guanine ribonucleotide biosynthesis, IMP => GDP,GTP (module M00050, partly present)]
(1) IMP => Xanthosine 5'-phosphate. IMP + NAD+ + H2O <=> Xanthosine 5'-phosphate + NADH + H+ (R01130, EC 1.1.1.205). Catalysed by IMP dehydrogenase: BRE_1109.
(2) Xanthosine 5'-phosphate => GMP. ATP + Xanthosine 5'-phosphate + Ammonia <=> AMP + Diphosphate + GMP (R01230, EC 6.3.5.2). Catalysed by GMP synthase (glutamine-hydrolysing): guaA (BRE_1108). Alternatively: ATP + Xanthosine 5'-phosphate + L-Glutamine + H2O <=> AMP + Diphosphate + GMP + L-Glutamate (R01231, EC 6.3.5.2). Catalysed by GMP synthase (glutamine-hydrolysing): guaA.
(3) GMP <=> GDP. Reaction R00332. No gene is listed for this step.
(4) GDP <=> GTP. ATP + GDP <=> ADP + GTP (R00330, EC 2.7.4.6). Catalysed by nucleoside-diphosphate kinase: ndk.

[Further reactions]
  Adenosine => Inosine. Adenosine + H2O <=> Inosine + Ammonia (R01560, EC 3.5.4.4). Catalysed by purine-nucleoside/S-methyl-5'-thioadenosine phosphorylase / adenosine deaminase: BRE_474.
  Inosine <=> Hypoxanthine. Inosine + Orthophosphate <=> Hypoxanthine + alpha-D-Ribose 1-phosphate (R01863, EC 2.4.2.1). Catalysed by purine-nucleoside/S-methyl-5'-thioadenosine phosphorylase / adenosine deaminase: BRE_474.
  Guanosine <=> Guanine. Guanosine + Orthophosphate <=> Guanine + alpha-D-Ribose 1-phosphate (R02147, EC 2.4.2.1). Catalysed by purine-nucleoside/S-methyl-5'-thioadenosine phosphorylase / adenosine deaminase: BRE_474.
  Adenine <=> AMP. AMP + Diphosphate <=> Adenine + 5-Phospho-alpha-D-ribose 1-diphosphate (R00190, EC 2.4.2.7). Catalysed by adenine phosphoribosyltransferase: apt (BRE_785).
  Hypoxanthine => IMP. IMP + Diphosphate <=> Hypoxanthine + 5-Phospho-alpha-D-ribose 1-diphosphate (R01132, EC 2.4.2.8). Catalysed by hypoxanthine phosphoribosyltransferase: hpt (BRE_422).
  Guanine => GMP. GMP + Diphosphate <=> Guanine + 5-Phospho-alpha-D-ribose 1-diphosphate (R01229, EC 2.4.2.8). Catalysed by hypoxanthine phosphoribosyltransferase: hpt.
  Uridine => UMP. ATP + Uridine <=> ADP + UMP (R00964, EC 2.7.1.48). Catalysed by uridine kinase: udk (BRE_20).
  Uridine => UMP. GTP + Uridine <=> GDP + UMP (R00968, EC 2.7.1.48). Catalysed by uridine kinase: udk.
  Cytidine => CMP. ATP + Cytidine <=> ADP + CMP (R00513, EC 2.7.1.48). Catalysed by uridine kinase: udk.
  CMP <=> CDP. ATP + CMP <=> ADP + CDP (R00512, EC 2.7.4.25). Catalysed by CMP/dCMP kinase: cmk (BRE_131), BRE_829.
  Cytidine => CMP. GTP + Cytidine <=> GDP + CMP (R00517, EC 2.7.1.48). Catalysed by uridine kinase: udk.
  Cytidine => Uridine. Cytidine + H2O <=> Uridine + Ammonia (R01878, EC 3.5.4.5). Catalysed by cytidine deaminase: cdd (BRE_624).
  dUMP => dUDP. ATP + dUMP <=> ADP + dUDP (R02098, EC 2.7.4.9). Catalysed by dTMP kinase: tmk.
  Deoxyuridine => dUMP. ATP + Deoxyuridine <=> ADP + dUMP (R02099, EC 2.7.1.21). Catalysed by thymidine kinase: tdk (BRE_801).
  Deoxycytidine => dCMP. ATP + Deoxycytidine <=> ADP + dCMP (R01666, EC 2.7.1.74). Catalysed by deoxyadenosine/deoxycytidine kinase: dck (BRE_238).
  dCMP <=> dCDP. ATP + dCMP <=> ADP + dCDP (R01665, EC 2.7.4.25). Catalysed by CMP/dCMP kinase: cmk, BRE_829.
  Deoxycytidine => Deoxyuridine. Deoxycytidine + H2O <=> Deoxyuridine + Ammonia (R02485, EC 3.5.4.5). Catalysed by cytidine deaminase: cdd.
  Thymidine => dTMP. ATP + Thymidine <=> ADP + dTMP (R01567, EC 2.7.1.21). Catalysed by thymidine kinase: tdk.
  dTTP => dTMP. dTTP + H2O <=> dTMP + Diphosphate (R11323, EC 3.6.1.-). Catalysed by nucleoside triphosphate pyrophosphatase: maf (BRE_126).
  Adenosine <=> Adenine. Adenosine + Orthophosphate <=> Adenine + alpha-D-Ribose 1-phosphate (R01561, EC 2.4.2.1). Catalysed by purine-nucleoside/S-methyl-5'-thioadenosine phosphorylase / adenosine deaminase: BRE_474.
  Xanthine => Xanthosine 5'-phosphate. Xanthosine 5'-phosphate + Diphosphate <=> Xanthine + 5-Phospho-alpha-D-ribose 1-diphosphate (R02142, EC 2.4.2.8). Catalysed by hypoxanthine phosphoribosyltransferase: hpt.
  UTP => UMP. UTP + H2O <=> UMP + Diphosphate (R00662, EC 3.6.1.-). Catalysed by nucleoside triphosphate pyrophosphatase: maf.
  CTP => CMP. CTP + H2O <=> CMP + Diphosphate (R00515, EC 3.6.1.-). Catalysed by nucleoside triphosphate pyrophosphatase: maf.
  XTP => Xanthosine 5'-phosphate. XTP + H2O <=> Xanthosine 5'-phosphate + Diphosphate (R02720, EC 3.6.1.66). Catalysed by XTP/dITP diphosphohydrolase: BRE_247.
  dIDP <=> dITP. ATP + dIDP <=> ADP + dITP (R03530, EC 2.7.4.6). Catalysed by nucleoside-diphosphate kinase: ndk.
  dITP => 2'-Deoxyinosine 5'-phosphate. dITP + H2O <=> 2'-Deoxyinosine 5'-phosphate + Diphosphate (R03531, EC 3.6.1.66). Catalysed by XTP/dITP diphosphohydrolase: BRE_247.
  IDP <=> ITP. ATP + IDP <=> ADP + ITP (R00722, EC 2.7.4.6). Catalysed by nucleoside-diphosphate kinase: ndk.
  dAMP <=> dADP. ATP + dAMP <=> ADP + dADP (R01547, EC 2.7.4.3). Catalysed by adenylate kinase: adk.
  Deoxyadenosine => dAMP. ATP + Deoxyadenosine <=> ADP + dAMP (R02089, EC 2.7.1.76). Catalysed by deoxyadenosine/deoxycytidine kinase: dck.

[Modules complete in this genome]
  Adenine ribonucleotide biosynthesis, IMP => ADP,ATP (M00049)
  Pyrimidine ribonucleotide biosynthesis, UMP => UDP/UTP,CDP/CTP (M00052)
  Deoxyribonucleotide biosynthesis, ADP/GDP/CDP/UDP => dATP/dGTP/dCTP/dUTP (M00053)
